AGORA2 Campylobacter jejuni subsp jejuni D2600: Sulfur metabolism
Organism: Campylobacter jejuni subsp jejuni D2600
5 reactions and 8 genes.

- S-Alkyl-L-cysteine S-oxide <=> 2-aminoacrylic acid + Alkyl sulfenate in the cytosol. S-Alkyl-L-cysteine S-oxide alkyl-sulfenate-lyase, encoded by KY3_RS02455 or WP_002868477.1.
- 2 Aryl thiol + Hydroperoxide <=> H2O + alcohol + Oxidized thiol-containing reductant (R-S-S-R) in the cytosol. thiol-containing-reductant:hydroperoxide oxidoreductase, encoded by WP_002851665.1.
- Acetoacetate + Coenzyme M + NADP+ <=> CO2 + NADPH + 2-(2-Oxopropylthio)ethanesulfonate in the cytosol. 2-mercaptoethanesulfonate,acetoacetate:NADP+ oxidoreductase, encoded by WP_002851648.1.
- H+ + NADPH + Oxidized thioredoxin <=> NADP+ + Reduced thioredoxin in the cytosol. Thioredoxin reductase (EC 1.8.1.9), encoded by KY3_RS02845 or KY3_RS07515.
- 2 Reduced glutathione + thiosulfate(2-) <=> Oxidized glutathione + Hydrogen sulfide + Sulfite in the cytosol. Thiosulfate thiol sulfurtransferase, encoded by KY3_RS05775 or WP_002858709.1.